One subsystem of Lactobacillus casei strain Z11 (Tjmoutinho/Lactobacillus), a genome-scale metabolic model of Lacticaseibacillus casei: 7 reactions and 6 genes.
The model file names no subsystems; reactions are grouped by the subsystem or pathway that their identifiers have in BiGG, VMH, KEGG or MetaCyc, so a group may be only a fragment of its pathway.

1. L-Tyrosine:2-oxoglutarate aminotransferase, EC 2.6.1.1, 2.6.1.5, 2.6.1.57
   2-Oxoglutarate + L-Tyrosine ⇌ L-Glutamate + p-hydroxyphenylpyruvate  (cytosol)
   Genes: (1582__SBML_DOTNSBML_DOT__peg_._532 or 1582__SBML_DOTNSBML_DOT__peg_._983) or (1582__SBML_DOTNSBML_DOT__peg_._1936 or 1582__SBML_DOTNSBML_DOT__peg_._2420) or (1582__SBML_DOTNSBML_DOT__peg_._737 or 1582__SBML_DOTNSBML_DOT__peg_._747)

2. rxn03397_c, EC 2.1.1.201
   S-Adenosyl-L-methionine + 2-Octaprenyl-6-methoxy-1,4-benzoquinone → S-Adenosyl-homocysteine + H+ + 2-Octaprenyl-3-methyl-6-methoxy-1,4-benzoquinone  (cytosol)

3. 2-Octaprenyl-3-methyl-6-methoxy-1,4-benzoquinone ,NADPH2:oxygen oxidoreductase, EC 1.14.13.-
   NADPH + O2 + H+ + 2-Octaprenyl-3-methyl-6-methoxy-1,4-benzoquinone → H2O + NADP + 2-Octaprenyl-3-methyl-5-hydroxy-6-methoxy-1,4-benzoquinone  (cytosol)

4. 3-demethylubiquinone-9 3-o-methyltransferase, EC 2.1.1.64
   S-Adenosyl-L-methionine + 2-Octaprenyl-3-methyl-5-hydroxy-6-methoxy-1,4-benzoquinone → S-Adenosyl-homocysteine + H+ + Ubiquinone-8  (cytosol)

5. all-trans-octaprenyl-diphosphate:4-hydroxybenzoate 3-octaprenyltransferase, EC 2.5.1.-, 2.5.1.39
   4-Hydroxybenzoate + Farnesylfarnesylgeraniol → PPi + H+ + 3-Octaprenyl-4-hydroxybenzoate  (cytosol)

6. 3-octaprenyl-4-hydroxybenzoate carboxy-lyase, EC 4.1.1.-
   H+ + 3-Octaprenyl-4-hydroxybenzoate → CO2 + 2-Octaprenylphenol  (cytosol)

7. S-adenosyl-L-methionine:3-(all-trans-octaprenyl)benzene-1,2-diol 2-O-methyltransferase, EC 2.1.1.222
   S-Adenosyl-L-methionine + 2-Octaprenyl-6-hydroxyphenol → S-Adenosyl-homocysteine + H+ + 2-Octaprenyl-6-methoxyphenol  (cytosol)

Genes: 1582__SBML_DOTNSBML_DOT__peg_._532, 1582__SBML_DOTNSBML_DOT__peg_._983, 1582__SBML_DOTNSBML_DOT__peg_._1936, 1582__SBML_DOTNSBML_DOT__peg_._2420, 1582__SBML_DOTNSBML_DOT__peg_._737, 1582__SBML_DOTNSBML_DOT__peg_._747

Subsystem: Ubiquinone and other terpenoid-quinone biosynthesis